One subsystem of Diaphorobacter-nitroreducens (paromita98/RECONSTRUCTION-OF-GENOME-SCALE-METABOLIC-MODEL), a genome-scale metabolic model of Diaphorobacter nitroreducens: 35 reactions and 11 genes.

1. ATP phosphohydrolase (protein-secreting), EC 7.1.2.2, 3.6.3.14
   H2O + ATP => Phosphate + H+ + ADP  (cytosol)
   Genes: NZ_CP016278_1_2934413_2932860 or NZ_CP016278_1_1032972_1034468 or NZ_CP016278_1_1460815_1460036 or NZ_CP016278_1_1598582_1596870 or NZ_CP016278_1_2354380_2355390 or NZ_CP016278_1_2511445_2509718 or NZ_CP016278_1_305360_304293

2. ATP:2'-deoxy-5-hydroxymethylcytidine-5'-diphosphate phosphotransferase, EC 2.7.4.6
   ATP + 2'-Deoxy-5-hydroxymethylcytidine-5'-diphosphate <=> ADP + 2'-Deoxy-5-hydroxymethylcytidine-5'-triphosphate  (cytosol)
   Genes: NZ_CP016278_1_2048995_2048573

3. ATP:UDP phosphotransferase, EC 2.7.4.6
   ATP + UDP <=> ADP + UTP  (cytosol)
   Genes: NZ_CP016278_1_2048995_2048573

4. UTP phosphohydrolase, EC 3.6.1.15
   H2O + UTP => Phosphate + H+ + UDP  (cytosol)

5. ATP:GDP phosphotransferase, EC 2.7.4.6
   ATP + GDP <=> ADP + GTP  (cytosol)
   Genes: NZ_CP016278_1_2048995_2048573

6. GTP phosphohydrolase (vesicle-releasing), EC 3.6.1.15
   H2O + GTP => Phosphate + H+ + GDP  (cytosol)

7. Thiamin diphosphate phosphohydrolase, EC 3.6.1.15
   H2O + TPP => Phosphate + 2 H+ + Thiamine phosphate  (cytosol)

8. ATP:dUMP phosphotransferase, EC 2.7.4.12, 2.7.4.13, 2.7.4.9
   H+ + ATP + dUMP <=> ADP + dUDP  (cytosol)
   Genes: NZ_CP016278_1_722105_722734

9. ATP:dUDP phosphotransferase, EC 2.7.4.6
   ATP + dUDP <=> ADP + dUTP  (cytosol)
   Genes: NZ_CP016278_1_2048995_2048573

10. dUTP nucleotidohydrolase, EC 3.6.1.15
   H2O + dUTP => Phosphate + H+ + dUDP  (cytosol)

11. 5,10-Methylenetetrahydrofolate:dUMP C-methyltransferase, EC 2.1.1.45
   5-10-Methylenetetrahydrofolate + dUMP => Dihydrofolate + dTMP  (cytosol)
   Genes: NZ_CP016278_1_1786388_1787218

12. ATP:dTMP phosphotransferase, EC 2.7.4.12, 2.7.4.13, 2.7.4.9
   H+ + ATP + dTMP <=> ADP + dTDP  (cytosol)
   Genes: NZ_CP016278_1_722105_722734

13. ATP:dTDP phosphotransferase, EC 2.7.4.6
   ATP + dTDP <=> ADP + TTP  (cytosol)
   Genes: NZ_CP016278_1_2048995_2048573

14. NUCLEOSIDE-TRIPHOSPHATASE-RXN, EC 3.6.1.15
   H2O + TTP => Phosphate + H+ + dTDP  (cytosol)

15. TMDSf, EC 2.1.1.45
   5-10-Methylenetetrahydrofolate + dUMP + FMNH2 <=> H+ + FMN + Tetrahydrofolate + dTMP  (cytosol)
   Genes: NZ_CP016278_1_1786388_1787218

16. nucleoside-triphosphatase (XTP), EC 3.6.1.15
   H2O + XTP => Phosphate + H+ + XDP  (cytosol)

17. ATP:nucleoside-diphosphate phosphotransferase, EC 2.7.4.6
   ATP + NDP <=> ADP + NTP  (cytosol)
   Genes: NZ_CP016278_1_2048995_2048573

18. NTP phosphohydrolase, EC 3.6.1.15
   H2O + NTP => Phosphate + H+ + NDP  (cytosol)

19. CTP phosphohydrolase, EC 3.6.1.15
   H2O + CTP => Phosphate + H+ + CDP  (cytosol)

20. ATP:CDP phosphotransferase, EC 2.7.4.6
   ATP + CDP <=> ADP + CTP  (cytosol)
   Genes: NZ_CP016278_1_2048995_2048573

21. 2'-Deoxycytidine diphosphate:oxidized-thioredoxin 2'-oxidoreductase, EC 1.17.4.1
   CDP + trdrd => H2O + dCDP + trdox  (cytosol)
   Genes: NZ_CP016278_1_3868871_3866058

22. ATP:dCDP phosphotransferase, EC 2.7.4.6
   ATP + dCDP <=> ADP + dCTP  (cytosol)
   Genes: NZ_CP016278_1_2048995_2048573

23. nucleoside triphosphate phosphohydrolase, EC 3.6.1.15
   H2O + dCTP => Phosphate + H+ + dCDP  (cytosol)

24. 2'-Deoxyribonucleoside diphosphate:oxidized-thioredoxin 2'-oxidoreductase, EC 1.17.4.1
   H2O + trdox + 2'-Deoxyribonucleoside diphosphate <=> trdrd + Ribonucleoside diphosphate  (cytosol)
   Genes: NZ_CP016278_1_3868871_3866058

25. 2'-Deoxyadenosine 5'-diphosphate:oxidized-thioredoxin 2'-oxidoreductase, EC 1.17.4.1
   ADP + trdrd => H2O + dADP + trdox  (cytosol)
   Genes: NZ_CP016278_1_3868871_3866058

26. ATP:dADP phosphotransferase, EC 2.7.4.6
   ATP + dADP <=> ADP + dATP  (cytosol)
   Genes: NZ_CP016278_1_2048995_2048573

27. nucleoside triphosphate phosphohydrolase, EC 3.6.1.15
   H2O + dATP => Phosphate + H+ + dADP  (cytosol)

28. 2'-Deoxyguanosine 5'-diphosphate:oxidized-thioredoxin 2'-oxidoreductase, EC 1.17.4.1
   GDP + trdrd => H2O + dGDP + trdox  (cytosol)
   Genes: NZ_CP016278_1_3868871_3866058

29. ATP:dGDP phosphotransferase, EC 2.7.4.6
   ATP + dGDP <=> ADP + dGTP  (cytosol)
   Genes: NZ_CP016278_1_2048995_2048573

30. nucleoside triphosphate phosphohydrolase, EC 3.6.1.15
   H2O + dGTP => Phosphate + H+ + dGDP  (cytosol)

31. 2'-Deoxyuridine 5'-diphosphate:oxidized-thioredoxin 2'-oxidoreductase, EC 1.17.4.1
   UDP + trdrd => H2O + dUDP + trdox  (cytosol)
   Genes: NZ_CP016278_1_3868871_3866058

32. ITP phosphohydrolase, EC 3.6.1.15
   H2O + ITP => Phosphate + H+ + IDP  (cytosol)

33. ATP:IDP phosphotransferase, EC 2.7.4.6
   ATP + IDP <=> ADP + ITP  (cytosol)
   Genes: NZ_CP016278_1_2048995_2048573

34. ATP:dIDP phosphotransferase, EC 2.7.4.6
   ATP + dIDP <=> ADP + dITP  (cytosol)
   Genes: NZ_CP016278_1_2048995_2048573

35. nucleoside-triphosphatase (dITP), EC 3.6.1.15
   H2O + dITP => Phosphate + H+ + dIDP  (cytosol)

Genes: NZ_CP016278_1_2934413_2932860, NZ_CP016278_1_1032972_1034468, NZ_CP016278_1_1460815_1460036, NZ_CP016278_1_1598582_1596870, NZ_CP016278_1_2354380_2355390, NZ_CP016278_1_2511445_2509718, NZ_CP016278_1_305360_304293, NZ_CP016278_1_2048995_2048573, NZ_CP016278_1_722105_722734, NZ_CP016278_1_1786388_1787218, NZ_CP016278_1_3868871_3866058

Subsystem: pyrimidine deoxyribonucleotides biosynthesis from CTP